Arginine and proline metabolism in Propionibacterium jensenii DSM 20535
Subsystem of AGORA 1.03 Propionibacterium jensenii DSM 20535, a genome-scale metabolic model of Propionibacterium jensenii DSM 20535. It holds 28 reactions and 23 genes.

1. 1-Pyrroline-4-hydroxy-2-carboxylate aminohydrolase (decyclizing) (1P4H2CBXLAH)
   1-Pyrroline-4-hydroxy-2-carboxylate + H2O + H+ ⇌ 2,5-Dioxopentanoate + Ammonium  (cytosol)
   Genes: g.207245.CDS.1585

2. acetylornithine transaminase (ACOTA), EC 2.6.1.11
   N(2)-acetyl-L-ornithine + 2-Oxoglutarate ⇌ 2-acetamido-5-oxopentanoate + L-glutamate(1-)  (cytosol)
   Genes: g.207245.CDS.2286

3. glutamate 5-kinase (GLU5K), EC 2.7.2.11
   ATP + L-glutamate(1-) → ADP + L-Glutamate 5-phosphate  (cytosol)
   Genes: g.207245.CDS.1973

4. Glutamate-5-semialdehyde dehydrogenase, reversible (G5SDr)
   L-Glutamate 5-phosphate + H+ + NADPH ⇌ L-Glutamate 5-semialdehyde + NADP+ + phosphate  (cytosol)
   Genes: g.207245.CDS.1203

5. ornithine transacetylase (ORNTAC), EC 2.3.1.35
   N(2)-acetyl-L-ornithine + L-glutamate(1-) ⇌ N-acetyl-L-glutamate(2-) + Ornithine  (cytosol)
   Genes: g.207245.CDS.2120

6. acetylglutamate kinase (ACGK), EC 2.7.2.8
   N-acetyl-L-glutamate(2-) + ATP → N-acetyl-L-gamma-glutamyl phosphate(3-) + ADP  (cytosol)
   Genes: g.207245.CDS.2527 or g.207245.CDS.2527

7. putative succinylornthine synthesis (hypothetical reaction) (HYPSUCORNS)
   Ornithine + Succinate → H2O + N2-Succinyl-L-ornithine  (cytosol)

8. N-succinyl-L-ornithine transcarbamylase (SUCORNTC)
   Carbamoyl phosphate + N2-Succinyl-L-ornithine → phosphate + N-succinyl-L-citrulline  (cytosol)

9. N-succinyl-L-citrulline desuccinylase (spontaneous) (SUCCITRDSs)
   H2O + N-succinyl-L-citrulline → L-citrulline + H+ + Succinate  (cytosol)

10. ornithine transaminase (ORNTA), EC 2.6.1.13
   2-Oxoglutarate + Ornithine → L-Glutamate 5-semialdehyde + L-glutamate(1-)  (cytosol)
   Genes: g.207245.CDS.839

11. allophanate hydrolase (ALPHNH), EC 3.5.1.54
   Allophanate + H2O + 3 H+ → 2 CO2 + 2 Ammonium  (cytosol)
   Genes: unknown gene and g.207245.CDS.2554

12. amidase (AMID), EC 3.5.1.4
   4-Guanidinobutanamide + H2O → 4-Guanidinobutanoate + Ammonium  (cytosol)
   Genes: g.207245.CDS.1244

13. amidase (AMID2), EC 3.5.1.11, 3.5.1.4
   H2O + 2-Phenylacetamide → Ammonium + phenylacetate  (cytosol)
   Genes: g.207245.CDS.1244

14. amidase (AMID4), EC 3.5.1.4
   Acetamide + H2O → acetate + Ammonium  (cytosol)
   Genes: g.207245.CDS.1244

15. amidase (AMID5), EC 3.5.1.4
   Acrylamide + H2O → acrylate + Ammonium  (cytosol)
   Genes: g.207245.CDS.1244

16. Arginine deiminase (ARGDA)
   L-argininium(1+) + H2O → L-citrulline + Ammonium  (cytosol)
   Genes: (g.207245.CDS.146 or g.207245.CDS.1538) or (g.207245.CDS.1538 or g.207245.CDS.146)

17. Carbamate kinase (CBMKr), EC 2.7.2.2
   ATP + CO2 + Ammonium ⇌ ADP + Carbamoyl phosphate + 2 H+  (cytosol)
   Genes: g.207245.CDS.2212

18. N-acetylornithine carbamoyltransferase (ACOCT)
   N(2)-acetyl-L-ornithine + Carbamoyl phosphate → N-Acetyl-L-citrulline + phosphate  (cytosol)
   Genes: g.207245.CDS.1001 or g.207245.CDS.2132

19. L-Erythro-4-Hydroxyglutamate:2-Oxoglutarate Aminotransferase (EHGLAT), EC 2.6.1.23
   2-Oxoglutarate + erythro-4-hydroxy-L-glutamate(1-) → 4-hydroxy-2-oxoglutarate(2-) + L-glutamate(1-)  (cytosol)
   Genes: g.207245.CDS.156 or g.207245.CDS.2593

20. 2-dehydro-3-deoxy-phosphogluconate aldolase (DDPGA), EC 4.1.3.16, 4.1.3.42
   4-hydroxy-2-oxoglutarate(2-) ⇌ glyoxylate + pyruvate  (cytosol)
   Genes: (g.207245.CDS.1053 and g.207245.CDS.1053) or g.207245.CDS.1053

21. gamma-glutamyl-gamma aminobutyric acid dehydrogenase (GGGABADr), EC 1.2.1.-
   gamma-glutamyl-gamma-butyraldehyde + H2O + NADP+ ⇌ gamma-glutamyl-gamma aminobutyric acid + 2 H+ + NADPH  (cytosol)
   Genes: g.207245.CDS.212

22. Gamma-glutamyl-gamma aminobutyric acid dehydrogenase, NAD (GGGABARr)
   gamma-glutamyl-gamma-butyraldehyde + H2O + NAD+ ⇌ gamma-glutamyl-gamma aminobutyric acid + 2 H+ + NADH  (cytosol)
   Genes: g.207245.CDS.212

23. methylthioadenosine nucleosidase (MTAN), EC 3.2.2.16, 3.2.2.9
   5-Methylthioadenosine + H2O → 5-Methylthio-D-ribose + Adenine  (cytosol)
   Genes: g.207245.CDS.70 and g.207245.CDS.70

24. L-ProlineNADP+ 5-oxidoreductase (P5CRyr)
   NADP+ + L-proline ⇌ 1-Pyrroline-5-carboxylate + 2 H+ + NADPH  (cytosol)
   Genes: g.207245.CDS.2581 or g.207245.CDS.336

25. L-ProlineNAD+ 5-Oxidoreductase (PRO1x), EC 1.5.1.2, 1.5.99.8
   NAD+ + L-proline → 1-Pyrroline-5-carboxylate + 2 H+ + NADH  (cytosol)
   Genes: g.207245.CDS.336 or g.207245.CDS.2581

26. Proline Dehydrogenase (PROD2), EC 1.5.-.-, 1.5.99.8
   FAD + L-proline → 1-Pyrroline-5-carboxylate + FADH2 + H+  (cytosol)
   Genes: g.207245.CDS.902 or g.207245.CDS.1401

27. Proline dehydrogenase (trans-4-Hydroxy-L-proline) (PROD3)
   trans-4-hydroxy-L-proline + FAD ⇌ L-1-Pyrroline-3-hydroxy-5-carboxylate + FADH2 + H+  (cytosol)
   Genes: g.207245.CDS.902 or g.207245.CDS.1401

28. Succinylarginine dihydrolase (SADH), EC 3.5.3.23
   2 H2O + 2 H+ + N2-Succinyl-L-arginine → CO2 + 2 Ammonium + N2-Succinyl-L-ornithine  (cytosol)
   Genes: g.207245.CDS.1538 or g.207245.CDS.146

Genes: g.207245.CDS.1585, g.207245.CDS.2527, g.207245.CDS.1001, g.207245.CDS.2132, g.207245.CDS.2286, g.207245.CDS.2554, g.207245.CDS.1244, g.207245.CDS.146, g.207245.CDS.1538, g.207245.CDS.2212, g.207245.CDS.1053, g.207245.CDS.156, g.207245.CDS.2593, g.207245.CDS.1203, g.207245.CDS.212, g.207245.CDS.1973, g.207245.CDS.70, g.207245.CDS.839, g.207245.CDS.2120, g.207245.CDS.2581, g.207245.CDS.336, g.207245.CDS.902, g.207245.CDS.1401